Lactobacillus agilis strain UMNLA5 (Tjmoutinho/Lactobacillus): One carbon pool by folate
Organism: Ligilactobacillus agilis
10 reactions and 6 genes.
The model file names no subsystems; reactions are grouped by the subsystem or pathway that their identifiers have in BiGG, VMH, KEGG or MetaCyc, so a group may be only a fragment of its pathway.

reaction | equation | compartment | EC | gene rule | PMID
rxn00907_c: 5,10-methylenetetrahydrofolate:NADP+ oxidoreductase | NADP + 5-10-Methylenetetrahydrofolate ⇌ NADPH + 5-10-Methenyltetrahydrofolate | cytosol | 1.5.1.5 | 1601_._10_._peg_._1576 and 1601_._10_._peg_._1576 | -
rxn01211_c: 5,10-Methenyltetrahydrofolate 5-hydrolase(decyclizing) | H2O + 5-10-Methenyltetrahydrofolate ⇌ H+ + 10-Formyltetrahydrofolate | cytosol | 3.5.4.9 | 1601_._10_._peg_._1485 or (1601_._10_._peg_._1576 and 1601_._10_._peg_._1576) | -
rxn00690_c: Formate:tetrahydrofolate ligase (ADP-forming) | ATP + Formate + Tetrahydrofolate ⇌ ADP + Phosphate + 10-Formyltetrahydrofolate | cytosol | 6.3.4.3 | 1601_._10_._peg_._1485 | -
rxn03005_c: rxn03005 | 2 H+ + Tetrahydrofolate + N-Formyl-GAR ⇌ H2O + 5-10-Methenyltetrahydrofolate + GAR | cytosol | 2.1.2.2 | 1601_._10_._peg_._846 | -
rxn01652_c: S-Aminomethyldihydrolipoylprotein:(6S)-tetrahydrofolate aminomethyltransferase (ammonia-forming) | H2O + 5-10-Methenyltetrahydrofolate ⇌ H+ + 5-Formyltetrahydrofolate | cytosol | 2.1.2.10 | 1601_._10_._peg_._846 | -
rxn02283_c: 5-Formyltetrahydrofolate:L-glutamate N-formiminotransferase | L-Glutamate + 5-Formyltetrahydrofolate ⇌ H+ + Tetrahydrofolate + N-Formyl-L-glutamate | cytosol | 2.1.2.5 | 1601_._10_._peg_._1286 | -
rxn00686_c: 5,6,7,8-Tetrahydrofolate:NADP+ oxidoreductase | NADP + Tetrahydrofolate ⇌ NADPH + H+ + Dihydrofolate | cytosol | 1.5.1.3 | 1601_._10_._peg_._2195 | -
rxn01602_c: Dihydrofolate:NADP+ oxidoreductase | NADP + Dihydrofolate ⇌ NADPH + H+ + Folate | cytosol | 1.5.1.3 | 1601_._10_._peg_._2195 | -
rxn01653_c: 5-Formyltetrahydrofolate cyclo-ligase (ADP-forming) | ATP + 5-Formyltetrahydrofolate → ADP + Phosphate + 5-10-Methenyltetrahydrofolate | cytosol | 6.3.3.2 | 1601_._10_._peg_._1303 | -
rxn00910_c: 5-methyltetrahydrofolate:NADP+ oxidoreductase | NADPH + H+ + 5-10-Methylenetetrahydrofolate → NADP + 5-Methyltetrahydrofolate | cytosol | 1.5.1.20 | - | -